AGORA2 Bacteroides caccae CL03T12C61: NAD metabolism
Organism: Bacteroides caccae CL03T12C61
18 reactions and 24 genes.

- L-aspartate + H2O + O2 -> Hydrogen peroxide + Ammonium + Oxaloacetate in the cytosol. L-aspartate oxidase (EC 1.4.3.16), encoded by HMPREF1061_RS06680 or nadB [WP_005676806.1]. MetaNetX MNXR81763.
- L-aspartate + Fumarate -> H+ + Iminoaspartate + Succinate in the cytosol. L-aspartate oxidase (EC 1.4.3.16), no gene assigned.
- Dihydroxyacetone phosphate + Iminoaspartate -> 2 H2O + phosphate + quinolinate(2-) in the cytosol. quinolinate synthase (EC 4.1.99.-), encoded by 997873.3.3352.peg. MetaNetX MNXR84092.
- 2 H+ + 5-Phospho-alpha-D-ribose 1-diphosphate + quinolinate(2-) -> CO2 + Nicotinate D-ribonucleotide + Diphosphate in the cytosol. Nicotinate-Nucleotide Diphosphorylase (Carboxylating) (EC 2.4.2.19), encoded by 997873.3.2724.peg. Rhea 12736; KEGG R03348; MetaNetX MNXR101980.
- ATP + H+ + Nicotinate D-ribonucleotide -> Deamino-NAD+ + Diphosphate in the cytosol. Nicotinate-Nucleotide Adenylyltransferase (EC 2.7.7.1, 2.7.7.18), encoded by 997873.3.4411_4.peg. Rhea 22863; KEGG R03005; MetaNetX MNXR101978.
- ATP + Deamino-NAD+ + Ammonium -> AMP + H+ + NAD+ + Diphosphate in the cytosol. NAD synthase (nh3) (EC 6.3.1.5, 6.3.5.1), encoded by 997873.3.1223.peg. Rhea 21191; KEGG R00189; MetaNetX MNXR101897.
- ATP + Deamino-NAD+ + L-glutamine + H2O -> AMP + L-glutamate + H+ + NAD+ + Diphosphate in the cytosol. NAD Synthase (Glutamine-Hydrolysing) (EC 6.3.5.1), encoded by HMPREF1061_RS16280 or purL [WP_005678380.1]. Rhea 24387; KEGG R00257; MetaNetX MNXR97678.
- 5,6-Dimethylbenzimidazole + Nicotinate D-ribonucleotide -> N1-(5-Phospho-alpha-D-ribosyl)-5,6-dimethylbenzimidazole + H+ + Nicotinate in the cytosol. Nicotinate-nucleotide dimethylbenzimidazole phosphoribosyltransferase (EC 2.4.2.21), no gene assigned. MetaNetX MNXR3837.
- H+ + Nicotinate + 5-Phospho-alpha-D-ribose 1-diphosphate -> Nicotinate D-ribonucleotide + Diphosphate in the cytosol. NAPRTase (EC 2.4.2.11), encoded by pncB [WP_005679508.1] or HMPREF1061_RS01290. MetaNetX MNXR101910.
- H2O + Nicotinate D-ribonucleotide -> Nicotinate D-ribonucleoside + phosphate in the cytosol. Nicotinate D-Ribonucleotide Phosphohydrolase (EC 3.1.3.-, 3.1.3.5), encoded by HMPREF1061_RS15345 or INE72_RS00950 [WP_005675580.1] or HMPREF1061_RS00120 or HMPREF1061_RS00115. Rhea 30938; KEGG R03346; MetaNetX MNXR102027.
- ATP + Nicotinate D-ribonucleoside -> ADP + H+ + Nicotinate D-ribonucleotide in the cytosol. Nicotinate D-Ribonucleoside Kinase (EC 2.7.1.173), no gene assigned. Rhea 25571; KEGG R03347; MetaNetX MNXR101960.
- H+ + Nicotinate + alpha-D-Ribose 1-phosphate <-> Nicotinate D-ribonucleoside + phosphate in the cytosol. nucleotide phosphatase (EC 2.4.2.1), encoded by (HMPREF1061_RS01200 or HMPREF1061_RS17815) or INE72_RS21680 [WP_005682822.1]. MetaNetX MNXR3856.
- L-aspartate + O2 -> Hydrogen peroxide + H+ + Iminoaspartate in the cytosol. L-aspartate oxidase (EC 1.4.3.16), encoded by 997873.3.3308.peg. MetaNetX MNXR81767.
- ATP + NAD+ -> ADP + H+ + NADP+ in the cytosol. NAD Kinase (EC 2.7.1.23), encoded by INE72_RS07860 [WP_005679819.1] or HMPREF1061_RS21400. Rhea 18632; KEGG R00104; MetaNetX MNXR101882.
- dTTP + NAD+ -> dTDP + H+ + NADP+ in the cytosol. NAD kinase (dTTP) (EC 2.7.1.23), encoded by HMPREF1061_RS21400 or INE72_RS07860 [WP_005679819.1]. MetaNetX MNXR94325.
- ATP + H+ + NMN -> NAD+ + Diphosphate in the cytosol. nicotinamide-nucleotide adenylyltransferase (EC 2.7.7.1, 2.7.7.18), encoded by (INE72_RS14800 [WP_005680744.1] or INE72_RS02640 [WP_005675336.1]) or HMPREF1061_RS01610. Rhea 21363; KEGG R00137; MetaNetX MNXR95841.
- ADP + H+ + NMN -> ATP + N-Ribosylnicotinamide in the cytosol. NMN phosphatase (EC 3.1.3.2), encoded by HMPREF1061_RS00285. MetaNetX MNXR4644.
- phosphate + N-Ribosylnicotinamide <-> H+ + Nicotinamide + alpha-D-Ribose 1-phosphate in the cytosol. Purine-Nucleoside Phosphorylase (EC 2.4.2.-, 2.4.2.1), encoded by (HMPREF1061_RS17815 or HMPREF1061_RS01200) or INE72_RS21680 [WP_005682822.1]. KEGG R02294; MetaNetX MNXR103048.

Genes: HMPREF1061_RS06680, nadB, 997873.3.3308.peg, INE72_RS07860, HMPREF1061_RS21400, 997873.3.1223.peg, HMPREF1061_RS16280, purL, pncB, HMPREF1061_RS01290, INE72_RS14800, INE72_RS02640, HMPREF1061_RS01610, HMPREF1061_RS00285, 997873.3.4411_4.peg, 997873.3.2724.peg, HMPREF1061_RS01200, HMPREF1061_RS17815, INE72_RS21680, HMPREF1061_RS15345, INE72_RS00950, HMPREF1061_RS00120, HMPREF1061_RS00115, 997873.3.3352.peg